One subsystem of Path2Models BMID000000140578, a genome-scale metabolic model of Mycobacterium sp. (strain Spyr1): 85 reactions and 74 genes.
The model assigns no subsystems; reactions are grouped by the KEGG pathway of their KEGG reaction, so a group may be only a fragment of its pathway. Arrows are two-way because the pipeline did not curate directions.

reaction | equation | compartment | EC | gene rule | PMID
ATP:pyruvate 2-O-phosphotransferase | pyruvate + ATP <=> H(+) + ADP + phosphoenolpyruvate | intracellular | 2.7.1.40 | Mspyr1_05140 or Mspyr1_29350 or Mspyr1_20680 or Mspyr1_02670 or Mspyr1_44080 | -
GTP:pyruvate 2-O-phosphotransferase | H(+) + pyruvate + GTP <=> H(+) + GDP(2-) + phosphoenolpyruvate | intracellular | 2.7.1.40 | Mspyr1_05140 or Mspyr1_29350 or Mspyr1_20680 | -
2'-Deoxyguanosine 5'-diphosphate:oxidized-thioredoxin 2'-oxidoreductase | thioredoxin + GDP(2-) <=> thioredoxin disulfide + H2O + dGDP | intracellular | 1.17.4.1 | Mspyr1_23760 or Mspyr1_36290 or Mspyr1_36480 | -
ATP:dGMP phosphotransferase | dGDP + ADP <=> ATP + dGMP(2-) | intracellular | 2.7.4.12, 2.7.4.8 | Mspyr1_30810 | -
2'-Deoxyguanosine 5'-monophosphate phosphohydrolase | H2O + dGMP(2-) <=> 2'-deoxyguanosine + phosphate | intracellular | 3.1.3.2, 3.1.3.31, 3.1.3.5, 3.1.3.6, 3.6.1.11 | Mspyr1_52400 | -
Deoxyguanosine:orthophosphate ribosyltransferase | guanine + 2-deoxy-alpha-D-ribose 1-phosphate(2-) <=> 2'-deoxyguanosine + phosphate | intracellular | 2.4.2.1, 2.4.2.4 | Mspyr1_42380 | -
dGTP triphosphohydrolase | H2O + dGTP(3-) <=> H(+) + triphosphate(4-) + 2'-deoxyguanosine | intracellular | 3.1.5.1 | Mspyr1_21580 | -
ATP:deoxyguanosine 5'-phosphotransferase | H(+) + dGMP(2-) + ADP <=> ATP + 2'-deoxyguanosine | intracellular | 2.7.1.113, 2.7.1.74 | Mspyr1_52400 | -
2'-Deoxyguanosine 5'-triphosphate diphosphohydrolase | H2O + dGTP(3-) <=> H(+) + diphosphate(3-) + dGMP(2-) | intracellular | 3.5.4.25, 3.6.1.-, 3.6.1.19, 3.6.1.23, 3.6.1.55, 3.6.1.56 | Mspyr1_13530 | -
5-phosphoribosylamine:diphosphate phospho-alpha-D-ribosyltransferase (glutamate-amidating) | H2O + L-glutamine zwitterion + 5-phosphoribosyl diphosphate <=> diphosphate(3-) + 5-phosphonato-D-ribosylaminium(1-) + L-glutamate | intracellular | 2.4.2.14 | Mspyr1_10210 | -
Xanthosine-5'-phosphate:L-glutamine amido-ligase (AMP-forming) | H2O + 5'-xanthylate(2-) + ATP + L-glutamine zwitterion <=> 2 H(+) + diphosphate(3-) + GMP(3-) + AMP + L-glutamate | intracellular | 6.3.4.1, 6.3.5.2 | Mspyr1_25910 or Mspyr1_43200 | -
5'-Phosphoribosylformylglycinamide:L-glutamine amido-ligase (ADP-forming) | H2O + ATP + L-glutamine zwitterion + N(2)-formyl-N(1)-(5-phospho-D-ribosyl)glycinamide(2-) <=> H(+) + 2-(Formamido)-N1-(5-prime-phosphoribosyl)acetamidine + ADP + L-glutamate + phosphate | intracellular | 6.3.5.3 | Mspyr1_10100 or Mspyr1_10110 or Mspyr1_10160 | -
2-(Formamido)-N1-(5-phosphoribosyl)acetamidine cyclo-ligase (ADP-forming) | H(+) + ATP + 2-(Formamido)-N1-(5-prime-phosphoribosyl)acetamidine <=> H(+) + 5-amino-1-(5-phosphonato-D-ribosyl)imidazol-3-ium + ADP + phosphate | intracellular | 6.3.3.1 | Mspyr1_10230 | -
5-amino-1-(5-phospho-D-ribosyl)imidazole:carbon-dioxide ligase (ADP-forming) | 2 H(+) + 5-carboxylatoamino-1-(5-O-phosphonato-D-ribosyl)imidazole(3-) + ADP + phosphate <=> ATP + 5-amino-1-(5-phosphonato-D-ribosyl)imidazol-3-ium + bicarbonate | intracellular | 6.3.4.18 | Mspyr1_40790 | -
Xanthosine-5'-phosphate:ammonia ligase (AMP-forming) | 2 H(+) + diphosphate(3-) + GMP(3-) + AMP <=> NH4(+) + 5'-xanthylate(2-) + ATP | intracellular | 6.3.4.1, 6.3.5.2 | Mspyr1_25910 or Mspyr1_43200 | -
Ureidoglycine aminohydrolase | H2O + (S)-2-ureidoglycine <=> NH4(+) + (-)-ureidoglycolate | intracellular | 3.5.3.-, 3.5.3.9 | Mspyr1_24900 | -
Deoxyadenosine aminohydrolase | H(+) + H2O + 2'-deoxyadenosine <=> NH4(+) + 2'-deoxyinosine | intracellular | 3.5.4.17, 3.5.4.4 | Mspyr1_42510 | -
Deoxyinosine:orthophosphate ribosyltransferase | hypoxanthine + 2-deoxy-alpha-D-ribose 1-phosphate(2-) <=> phosphate + 2'-deoxyinosine | intracellular | 2.4.2.1, 2.4.2.4 | Mspyr1_42380 | -
Adenosine aminohydrolase | H(+) + H2O + adenosine <=> NH4(+) + inosine | intracellular | 3.5.4.4 | Mspyr1_42510 | -
Inosine 5'-monophosphate phosphohydrolase | inosine + phosphate <=> IMP(2-) + H2O | intracellular | 3.1.3.1, 3.1.3.31, 3.1.3.5 | Mspyr1_52400 | -
IMP:L-aspartate ligase (GDP-forming) | H(+) + IMP(2-) + L-aspartate(1-) + GTP <=> 2 H(+) + GDP(2-) + N(6)-(1,2-dicarboxylatoethyl)-AMP(4-) + phosphate | intracellular | 6.3.4.4 | Mspyr1_05480 | -
N6-(1,2-dicarboxyethyl)AMP AMP-lyase (fumarate-forming) | AMP + fumarate(2-) <=> N(6)-(1,2-dicarboxylatoethyl)-AMP(4-) | intracellular | 4.3.2.2 | Mspyr1_09990 | -
ATP:GMP phosphotransferase | H(+) + GMP(3-) + ATP <=> GDP(2-) + ADP | intracellular | 2.7.4.8 | Mspyr1_30810 | -
polyribonucleotide:phosphate guanylyltransferase | A 3'-phosphopolynucleotide + phosphate <=> GDP(2-) + A 3'-phosphopolynucleotide | intracellular | 2.7.7.8 | Mspyr1_33670 | -
polyribonucleotide:phosphate adenylyltransferase | A 3'-phosphopolynucleotide + phosphate <=> A 3'-phosphopolynucleotide + ADP | intracellular | 2.7.7.8 | Mspyr1_33670 | -
ATP:polynucleotide adenylyltransferase | ATP + A 3'-phosphopolynucleotide <=> diphosphate(3-) + A 3'-phosphopolynucleotide | intracellular | 2.7.7.19, 2.7.7.48, 2.7.7.6 | Mspyr1_30800 or Mspyr1_43870 or Mspyr1_45130 or Mspyr1_45140 | -
GTP:RNA guanylyltransferase (DNA-directed) | A 3'-phosphopolynucleotide + GTP <=> diphosphate(3-) + A 3'-phosphopolynucleotide | intracellular | 2.7.7.48, 2.7.7.6 | Mspyr1_30800 or Mspyr1_43870 or Mspyr1_45130 or Mspyr1_45140 | -
ATP diphosphate-lyase (cyclizing; 3',5'-cyclic-AMP-forming) | ATP <=> diphosphate(3-) + 3',5'-cyclic AMP(1-) | intracellular | 4.6.1.1 | Mspyr1_16750 or Mspyr1_17690 or Mspyr1_29200 or Mspyr1_47770 | -
Deoxyadenosine 5'-triphosphate:DNA deoxynucleotidyltransferase (DNA-directed) | diphosphate(3-) + DNA <=> dATP + DNA | intracellular | 2.7.7.7 | Mspyr1_00020 or Mspyr1_21010 or Mspyr1_22900 or Mspyr1_29070 or Mspyr1_29790 or Mspyr1_47760 or Mspyr1_48870 or Mspyr1_49000 | -
ATP:dADP phosphotransferase | ATP + dADP <=> dATP + ADP | intracellular | 2.7.4.6 | Mspyr1_20680 or Mspyr1_05140 or Mspyr1_29350 | -
dATP:pyruvate 2-O-phosphotransferase | pyruvate + dATP <=> H(+) + dADP + phosphoenolpyruvate | intracellular | 2.7.1.40 | Mspyr1_05140 or Mspyr1_29350 or Mspyr1_20680 | -
2'-Deoxyadenosine 5'-diphosphate:oxidized-thioredoxin 2'-oxidoreductase | thioredoxin + ADP <=> thioredoxin disulfide + H2O + dADP | intracellular | 1.17.4.1 | Mspyr1_23760 or Mspyr1_36290 or Mspyr1_36480 | -
ATP:dAMP phosphotransferase | dADP + ADP <=> ATP + dAMP | intracellular | 2.7.4.11, 2.7.4.3 | Mspyr1_44390 | -
2'-Deoxyadenosine 5'-monophosphate phosphohydrolase | H2O + dAMP <=> 2'-deoxyadenosine + phosphate | intracellular | 3.1.3.5 | Mspyr1_52400 | -
Deoxyadenosine:orthophosphate ribosyltransferase | adenine + 2-deoxy-alpha-D-ribose 1-phosphate(2-) <=> 2'-deoxyadenosine + phosphate | intracellular | 2.4.2.1, 2.4.2.4 | Mspyr1_42380 | -
ATP:deoxyadenosine 5'-phosphotransferase | H(+) + dAMP + ADP <=> ATP + 2'-deoxyadenosine | intracellular | 2.7.1.74, 2.7.1.76 | Mspyr1_52400 | -
dGTP:pyruvate 2-O-phosphotransferase | pyruvate + dGTP(3-) <=> H(+) + dGDP + phosphoenolpyruvate | intracellular | 2.7.1.40 | Mspyr1_05140 or Mspyr1_29350 or Mspyr1_20680 | -
ATP:dGDP phosphotransferase | H(+) + ATP + dGDP <=> dGTP(3-) + ADP | intracellular | 2.7.4.6 | Mspyr1_20680 or Mspyr1_05140 or Mspyr1_29350 | -
Deoxyguanosine 5'-triphosphate:DNA deoxynucleotidyltransferase (DNA-directed) | diphosphate(3-) + DNA <=> dGTP(3-) + DNA | intracellular | 2.7.7.7 | Mspyr1_00020 or Mspyr1_21010 or Mspyr1_22900 or Mspyr1_29070 or Mspyr1_29790 or Mspyr1_47760 or Mspyr1_48870 or Mspyr1_49000 | -
AMP:diphosphate phospho-D-ribosyltransferase | adenine + 5-phosphoribosyl diphosphate <=> diphosphate(3-) + AMP | intracellular | 2.4.2.7, 2.4.2.8 | Mspyr1_31550 | -
IMP:diphosphate phospho-D-ribosyltransferase | hypoxanthine + 5-phosphoribosyl diphosphate <=> diphosphate(3-) + IMP(2-) | intracellular | 2.4.2.8 | Mspyr1_47590 | -
IMP:NAD+ oxidoreductase | H(+) + NADH(2-) + 5'-xanthylate(2-) <=> IMP(2-) + H2O + NAD(+) | intracellular | 1.1.1.205 | Mspyr1_26910 or Mspyr1_43250 or Mspyr1_43260 | -
Inosine 5'-triphosphate pyrophosphohydrolase | H2O + ITP(3-) <=> H(+) + diphosphate(3-) + IMP(2-) | intracellular | 3.6.1.-, 3.6.1.19, 3.6.1.8 | Mspyr1_13530 | -
IMP 1,2-hydrolase (decyclizing) | IMP(2-) + H2O <=> 5-formamido-1-(5-phospho-D-ribosyl)imidazole-4-carboxamide(2-) | intracellular | 2.1.2.3, 3.5.4.10 | Mspyr1_12740 | -
10-Formyltetrahydrofolate:5'-phosphoribosyl-5-amino-4-imidazolecarboxamide formyltransferase | 10-formyltetrahydrofolate(2-) + 5-amino-1-(5-phospho-D-ribosyl)imidazole-4-carboxamide(2-) <=> 5-formamido-1-(5-phospho-D-ribosyl)imidazole-4-carboxamide(2-) + (6S)-5,6,7,8-tetrahydrofolate | intracellular | 2.1.2.3 | Mspyr1_12740 or Mspyr1_05550 or Mspyr1_12730 or Mspyr1_14630 | -
5-formaminoimidazole-4-carboxamide-1-beta-D-ribofuranosyl 5'-monophosphate synthetase | ATP + 5-amino-1-(5-phospho-D-ribosyl)imidazole-4-carboxamide(2-) + formate <=> 5-formamido-1-(5-phospho-D-ribosyl)imidazole-4-carboxamide(2-) + ADP + phosphate | intracellular | 6.3.4.- | Mspyr1_12740 | -
10-Formyltetrahydrofolate:5'-phosphoribosylglycinamide formyltransferase | H(+) + N(2)-formyl-N(1)-(5-phospho-D-ribosyl)glycinamide(2-) + (6S)-5,6,7,8-tetrahydrofolate <=> 10-formyltetrahydrofolate(2-) + N(1)-(5-phospho-D-ribosyl)glycinamide(1-) | intracellular | 2.1.2.2 | Mspyr1_05550 or Mspyr1_12730 or Mspyr1_14630 or Mspyr1_12740 | -
5-Phospho-D-ribosylamine:glycine ligase (ADP-forming) | H(+) + N(1)-(5-phospho-D-ribosyl)glycinamide(1-) + ADP + phosphate <=> glycine + ATP + 5-phosphonato-D-ribosylaminium(1-) | intracellular | 6.3.4.13 | Mspyr1_09940 | -
5'-Inosinate phosphoribohydrolase | hypoxanthine + D-ribose 5-phosphate <=> IMP(2-) + H2O | intracellular | 3.2.2.12 | Mspyr1_47590 | -
XMP:pyrophosphate phosphoribosyltransferase | 9H-xanthine + 5-phosphoribosyl diphosphate <=> diphosphate(3-) + 5'-xanthylate(2-) | intracellular | 2.4.2.22, 2.4.2.8 | Mspyr1_47590 | -
GMP:diphosphate 5-phospho-alpha-D-ribosyltransferase | guanine + 5-phosphoribosyl diphosphate <=> diphosphate(3-) + GMP(3-) | intracellular | 2.4.2.22, 2.4.2.7, 2.4.2.8 | Mspyr1_47590 or Mspyr1_31550 | -
Guanosine 5'-monophosphate phosphohydrolase | guanosine + phosphate <=> GMP(3-) + H2O | intracellular | 3.1.3.1, 3.1.3.2, 3.1.3.25, 3.1.3.31, 3.1.3.5, 3.1.3.6, 3.6.1.11 | Mspyr1_52400 | -
GTP diphosphohydrolase (diphosphate-forming) | H2O + GTP <=> H(+) + diphosphate(3-) + GMP(3-) | intracellular | 3.5.4.25, 3.6.1.19, 3.6.1.55, 3.6.1.8, 3.6.1.9 | Mspyr1_13530 | -
ATP:sulfate adenylyltransferase | H(+) + ATP + sulfate <=> diphosphate(3-) + adenosine 5'-phosphosulfate | intracellular | 2.7.7.4 | Mspyr1_17020 or Mspyr1_17030 | -
ATP:adenylylsulfate 3'-phosphotransferase | H(+) + 3'-phosphoadenosine-5'-phosphosulfate + ADP <=> adenosine 5'-phosphosulfate + ATP | intracellular | 2.7.1.25 | Mspyr1_17030 or Mspyr1_17040 or Mspyr1_23630 | -
XTP pyrophosphohydrolase | H(+) + diphosphate(3-) + 5'-xanthylate(2-) <=> XTP(3-) + H2O | intracellular | 3.6.1.-, 3.6.1.19 | Mspyr1_13530 | -
2'-Deoxyinosine-5'-triphosphate pyrophosphohydrolase | dITP + H2O <=> H(+) + diphosphate(3-) + dIMP | intracellular | 3.6.1.-, 3.6.1.19 | Mspyr1_13530 | -
GTP diphosphate-lyase (cyclizing; 3',5'-cyclic-GMP-forming) | diphosphate(3-) + 3',5'-cyclic GMP(1-) <=> GTP | intracellular | 4.6.1.1, 4.6.1.2 | Mspyr1_16750 or Mspyr1_17690 or Mspyr1_29200 or Mspyr1_47770 | -
1-(5'-Phosphoribosyl)-5-amino-4-imidazolecarboxamide:pyrophosphate phosphoribosyltransferase | 5-phosphoribosyl diphosphate + 5-amino-4-imidazolecarboxyamide <=> diphosphate(3-) + 5-amino-1-(5-phospho-D-ribosyl)imidazole-4-carboxamide(2-) | intracellular | 2.4.2.7 | Mspyr1_31550 | -
1-(5'-Phosphoribosyl)-5-amino-4-(N-succinocarboxamide)-imidazole AMP-lyase | (2S)-2-[5-amino-1-(5-O-phosphonato-beta-D-ribosyl)imidazole-4-carboxamido]succinate <=> 5-amino-1-(5-phospho-D-ribosyl)imidazole-4-carboxamide(2-) + fumarate(2-) | intracellular | 4.3.2.2 | Mspyr1_09990 | -
Xanthosine 5'-phosphate phosphohydrolase | H2O + 5'-xanthylate(2-) <=> xanthosine + phosphate | intracellular | 3.1.3.5 | Mspyr1_52400 | -
Xanthosine:orthophosphate ribosyltransferase | 9H-xanthine + alpha-D-ribose 1-phosphate(2-) <=> xanthosine + phosphate | intracellular | 2.4.2.-, 2.4.2.1 | Mspyr1_42380 | -
hypoxanthine:NAD+ oxidoreductase | H2O + hypoxanthine + NAD(+) <=> H(+) + NADH(2-) + 9H-xanthine | intracellular | 1.1.1.204, 1.17.1.4 | Mspyr1_04910 or Mspyr1_04920 or Mspyr1_04930 | -
xanthine:NAD+ oxidoreductase | H(+) + NADH(2-) + 7,9-dihydro-1H-purine-2,6,8(3H)-trione <=> 9H-xanthine + H2O + NAD(+) | intracellular | 1.1.1.204, 1.17.1.4 | Mspyr1_04910 or Mspyr1_04920 or Mspyr1_04930 | -
Hypoxanthine:oxygen oxidoreductase | H2O + hypoxanthine + dioxygen <=> 9H-xanthine + hydrogen peroxide | intracellular | 1.17.1.4, 1.17.3.2, 1.2.3.11 | Mspyr1_04910 or Mspyr1_04920 or Mspyr1_04930 | -
Xanthine:oxygen oxidoreductase | hydrogen peroxide + 7,9-dihydro-1H-purine-2,6,8(3H)-trione <=> 9H-xanthine + H2O + dioxygen | intracellular | 1.17.3.2 | Mspyr1_04910 or Mspyr1_04920 or Mspyr1_04930 | -
ATP:GDP phosphotransferase | H(+) + GTP + ADP <=> ATP + GDP(2-) | intracellular | 2.7.4.6, 2.7.4.8 | Mspyr1_20680 or Mspyr1_05140 or Mspyr1_29350 | -
inosine:phosphate alpha-D-ribosyltransferase | hypoxanthine + alpha-D-ribose 1-phosphate(2-) <=> inosine + phosphate | intracellular | 2.4.2.1, 2.4.2.15, 2.4.2.44 | Mspyr1_42380 | -
Urea amidohydrolase | 2 H(+) + urea + H2O <=> CO(2) + 2 NH4(+) | intracellular | 3.5.1.5 | Mspyr1_10670 or Mspyr1_10680 or Mspyr1_26830 or Mspyr1_26840 or Mspyr1_26850 | -
ATP:D-ribose-5-phosphate diphosphotransferase | H(+) + AMP + 5-phosphoribosyl diphosphate <=> ATP + D-ribose 5-phosphate | intracellular | 2.7.6.1 | Mspyr1_13460 | -
D-Ribose 1,5-phosphomutase | alpha-D-ribose 1-phosphate(2-) <=> D-ribose 5-phosphate | intracellular | 5.4.2.2, 5.4.2.7 | Mspyr1_38020 | -
ADP-ribose ribophosphohydrolase | H2O + ADP-D-ribose <=> 2 H(+) + AMP + D-ribose 5-phosphate | intracellular | 3.6.1.-, 3.6.1.13, 3.6.1.21, 3.6.1.53 | Mspyr1_28400 | -
1-(5-Phosphoribosyl)-5-amino-4-carboxyimidazole:L-aspartate ligase (ADP-forming) | H(+) + (2S)-2-[5-amino-1-(5-O-phosphonato-beta-D-ribosyl)imidazole-4-carboxamido]succinate + ADP + phosphate <=> ATP + L-aspartate(1-) + 5-amino-1-(5-phosphonato-D-ribosyl)imidazole-4-carboxylate | intracellular | 6.3.2.6 | Mspyr1_10020 | -
5-carboxyamino-1-(5-phospho-D-ribosyl)imidazole carboxymutase | 5-amino-1-(5-phosphonato-D-ribosyl)imidazole-4-carboxylate <=> 5-carboxylatoamino-1-(5-O-phosphonato-D-ribosyl)imidazole(3-) | intracellular | 5.4.99.18 | Mspyr1_40780 | -
ATP:ADP phosphatransferase | ATP + ADP <=> ATP + ADP | intracellular | 2.4.2.12, 2.7.4.6, 3.6.4.10 | Mspyr1_20680 or Mspyr1_05140 or Mspyr1_29350 | -
ATP:AMP phosphotransferase | AMP + ATP <=> 2 ADP | intracellular | 2.7.4.3 | Mspyr1_44390 | -
ATP:adenosine 5'-phosphotransferase | H(+) + AMP + ADP <=> adenosine + ATP | intracellular | 2.7.1.20, 2.7.1.74 | Mspyr1_22790 or Mspyr1_52400 | -
Adenosine 5'-monophosphate phosphohydrolase | adenosine + phosphate <=> AMP + H2O | intracellular | 3.1.3.1, 3.1.3.2, 3.1.3.31, 3.1.3.5, 3.1.3.6, 3.6.1.11, 3.6.1.5, 3.6.1.9 | Mspyr1_52400 or Mspyr1_22790 | -
Adenosine:phosphate alpha-D-ribosyltransferase | adenosine + phosphate <=> adenine + alpha-D-ribose 1-phosphate(2-) | intracellular | 2.4.2.1, 2.4.2.28 | Mspyr1_42380 | -
Adenosine ribohydrolase | H2O + adenosine <=> adenine + beta-D-ribose | intracellular | 3.2.2.1, 3.2.2.7, 3.2.2.8 | Mspyr1_42380 | -
guanosine:phosphate alpha-D-ribosyltransferase | guanine + alpha-D-ribose 1-phosphate(2-) <=> guanosine + phosphate | intracellular | 2.4.2.1, 2.4.2.15 | Mspyr1_42380 | -
ATP:IDP phosphotransferase | H(+) + ATP + IDP <=> ITP(3-) + ADP | intracellular | 2.7.4.6 | Mspyr1_20680 | -
guanosine 3'-diphosphate 5'-triphosphate 5'-phosphohydrolase | 2 H(+) + guanosine 3',5'-bis(diphosphate) + phosphate <=> H(+) + guanosine 3'-diphosphate 5'-triphosphate + H2O | intracellular | 3.6.1.11, 3.6.1.40 | Mspyr1_07050 or Mspyr1_13600 | -
ATP:GTP 3'-diphosphotransferase | H(+) + AMP + guanosine 3'-diphosphate 5'-triphosphate <=> ATP + GTP | intracellular | 2.7.6.5 | Mspyr1_31540 | -
ATP:dIDP phosphotransferase | dIDP + ATP <=> dITP + ADP | intracellular | 2.7.4.6 | Mspyr1_20680 | -

Genes: Mspyr1_05140, Mspyr1_29350, Mspyr1_20680, Mspyr1_02670, Mspyr1_44080, Mspyr1_13460, Mspyr1_38020, Mspyr1_23760, Mspyr1_36290, Mspyr1_36480, Mspyr1_24900, Mspyr1_10210, Mspyr1_09940, Mspyr1_05550, Mspyr1_12730, Mspyr1_14630, Mspyr1_12740, Mspyr1_10230, Mspyr1_09990, Mspyr1_10020, Mspyr1_33670, Mspyr1_16750, Mspyr1_17690, Mspyr1_29200, Mspyr1_47770, Mspyr1_30800, Mspyr1_43870, Mspyr1_45130, Mspyr1_45140, Mspyr1_00020, Mspyr1_21010, Mspyr1_22900, Mspyr1_29070, Mspyr1_29790, Mspyr1_47760, Mspyr1_48870, Mspyr1_49000, Mspyr1_44390, Mspyr1_05480, Mspyr1_52400, Mspyr1_22790, Mspyr1_31550, Mspyr1_42510, Mspyr1_42380, Mspyr1_26910, Mspyr1_43250, Mspyr1_43260, Mspyr1_25910, Mspyr1_43200, Mspyr1_47590, Mspyr1_30810, Mspyr1_10670, Mspyr1_10680, Mspyr1_26830, Mspyr1_26840, Mspyr1_26850, Mspyr1_07050, Mspyr1_13600, Mspyr1_31540, Mspyr1_17020, Mspyr1_17030, Mspyr1_17040, Mspyr1_23630, Mspyr1_04910, Mspyr1_04920, Mspyr1_04930, Mspyr1_10100, Mspyr1_10110, Mspyr1_10160, Mspyr1_13530, Mspyr1_21580, Mspyr1_28400, Mspyr1_40790, Mspyr1_40780

Subsystem: Purine metabolism